Sulfur relay system - Lactobacillus helveticus R0052
KEGG pathway lhr04122
Organism: Lactobacillus helveticus R0052 (Prokaryotes > Bacteria > Bacilli > Lactobacillus)
Projected from a reference pathway through KEGG orthologs, so not all of it need apply to this organism.
Class: Genetic Information Processing > Folding, sorting and degradation

Interactions and regulation (reference wiring, genes placed by orthology)
  R0052_07580 [iscS]/R0052_07820 [iscS] activates R0052_00150 [moeB].
  R0052_07580 [iscS]/R0052_07820 [iscS] activates R0052_07815 [thiI].

Genes
  R0052_07580: cysteine desulfurase [K04487; EC 2.8.1.7]
  R0052_07820: Aminotransferase class V [K04487; EC 2.8.1.7]
  mnmA (R0052_07570): tRNA-specific 2-thiouridylase MnmA [K00566; EC 2.8.1.13]
  R0052_00150: UBA/THIF-type NAD/FAD binding protein [K21029; EC 2.7.7.80]
  R0052_07815: thiamine biosynthesis protein ThiI [K03151; EC 2.8.1.4]
